Pathway: Nitrogen metabolism - Allobosea sp. RAC05
KEGG pathway bos00910
Organism: Allobosea sp. RAC05 (Prokaryotes > Bacteria > Alphaproteobacteria > Allobosea)
Genes are placed on KEGG's reference pathway by orthology. The organism may not use every step.
Class: Metabolism > Energy metabolism

Assimilatory nitrate reduction, nitrate => ammonia (module M00531, complete in this genome)
Step 1: Nitrate <=> Nitrite. Nitrite + Acceptor + H2O <=> Nitrate + Reduced acceptor (R00798, EC 1.7.99.-). Catalysed by nitrate reductase / nitrite oxidoreductase, alpha subunit: BSY19_1089; nitrate reductase / nitrite oxidoreductase, beta subunit: narH (BSY19_1090); assimilatory nitrate reductase catalytic subunit: BSY19_1011; nitrate reductase gamma subunit: narI (BSY19_1092).
Step 2: Nitrite => Ammonia. Ammonia + 2 H2O + 6 Oxidized ferredoxin <=> Nitrite + 6 Reduced ferredoxin + 6 H+ (R00790, EC 1.7.7.1). Catalysed by ferredoxin-nitrite reductase: cobG (BSY19_1008). Alternatively: Ammonia + 3 NAD+ + 2 H2O <=> Nitrite + 3 NADH + 3 H+ (R00787, EC 1.7.1.4). Catalysed by nitrite reductase [NAD(P)H] large subunit: BSY19_1012. Alternatively: Ammonia + 3 NADP+ + 2 H2O <=> Nitrite + 3 NADPH + 3 H+ (R00789, EC 1.7.1.4). Catalysed by nitrite reductase [NAD(P)H] large subunit: BSY19_1012.

Further reactions
- Nitrate => Nitrite. Nitrate + Hydroquinone <=> Nitrite + Quinone + H2O (R09497, EC 1.7.5.1). Catalysed by nitrate reductase / nitrite oxidoreductase, alpha subunit: BSY19_1089; nitrate reductase / nitrite oxidoreductase, beta subunit: narH; nitrate reductase gamma subunit: narI.
- Ammonia => L-Glutamine. ATP + L-Glutamate + Ammonia <=> ADP + Orthophosphate + L-Glutamine (R00253, EC 6.3.1.2). Catalysed by glutamine synthetase: glnA (BSY19_2667).
- L-Glutamate <=> Ammonia. L-Glutamate + NAD+ + H2O <=> 2-Oxoglutarate + Ammonia + NADH + H+ (R00243, EC 1.4.1.2). Catalysed by glutamate dehydrogenase: BSY19_278.
- L-Glutamate <=> Ammonia. L-Glutamate + NADP+ + H2O <=> 2-Oxoglutarate + Ammonia + NADPH + H+ (R00248, EC 1.4.1.13). Catalysed by glutamate synthase (NADPH) large chain: BSY19_4311; glutamate synthase (NADPH) small chain: gltD (BSY19_4310).
- L-Glutamine => L-Glutamate. 2 L-Glutamate + NADP+ <=> L-Glutamine + 2-Oxoglutarate + NADPH + H+ (R00114, EC 1.4.1.13). Catalysed by glutamate synthase (NADPH) large chain: BSY19_4311; glutamate synthase (NADPH) small chain: gltD.
- CO2 => HCO3-. HCO3- + H+ <=> CO2 + H2O (R10092, EC 4.2.1.1). Catalysed by carbonic anhydrase: BSY19_1096, BSY19_59; carbonic anhydrase: BSY19_3665.
- HCO3- + Cyanate => Carbamate. Cyanate + H+ + HCO3- <=> CO2 + Carbamate (R03546, EC 4.2.1.104). Catalysed by cyanate lyase: cynS (BSY19_4659).
- 2-Nitropropane => Nitrite. Ethylnitronate + Oxygen + Reduced FMN <=> Acetaldehyde + Nitrite + FMN + H2O (R00025, EC 1.13.12.16). Catalysed by nitronate monooxygenase: BSY19_1647, BSY19_591.

Other genes on the map
- narK (BSY19_1088): nitrite transporter family protein [K02575]
- BSY19_4656: NMT1-like family protein [K15576]
- BSY19_1013: NMT1-like family protein [K15576]
- ntrB (BSY19_4657): nitrate ABC transporter, permease protein [K15577]
- ntrB (BSY19_1010): nitrate ABC transporter, permease protein [K15577]
- BSY19_4658: ABC transporter family protein [K15578; EC 7.3.2.4]
- BSY19_1009: nitrate ABC transporter, ATP-binding s C and D family protein [K15578; EC 7.3.2.4]

Modules complete in this genome
- Assimilatory nitrate reduction, nitrate => ammonia (M00531)
